28449.59 (emmamglass/PATHGENN): Ubiquinone and other terpenoid-quinone biosynthesis
Organism: Neisseria subflava
18 reactions and 18 genes.
The model file names no subsystems; reactions are grouped by the subsystem or pathway that their identifiers have in BiGG, VMH, KEGG or MetaCyc, so a group may be only a fragment of its pathway.
Gene identifiers with a prefix, such as nsf:FAH66_00670, appear to be sequence matches in KEGG and can belong to other species.

- 2-Oxoglutarate + L-Tyrosine <=> L-Glutamate + p-hydroxyphenylpyruvate in the cytosol. Tyrosine Transaminase (EC 2.6.1.1, 2.6.1.5, 2.6.1.57), encoded by nsf:FAH66_00670 or nsf:FAH66_06555 or nma:NMA0719 or pmut:DPM13_18890.
- Chorismate => 4-Hydroxybenzoate + Pyruvate in the cytosol. chorismate pyruvate-lyase (4-hydroxybenzoate-forming) (EC 4.1.3.40), encoded by nsf:FAH66_05850.
- 4-Hydroxybenzoate + Farnesylfarnesylgeraniol => 3-Octaprenyl-4-hydroxybenzoate + PPi + H+ in the cytosol. All-Trans-Octaprenyl-Diphosphate:4-Hydroxybenzoate 3-Octaprenyltransferase (EC 2.5.1.-, 2.5.1.39), encoded by nfv:FAH67_05790.
- Polyprenyl diphosphate + 4-Hydroxybenzoate <=> PPi + H+ + 4-Hydroxy-3-polyprenylbenzoate in the cytosol. Polyisopentenylpyrolinate:4-hydroxybenzoate nonaprenyltransferase (EC 2.5.1.-, 2.5.1.39), encoded by nfv:FAH67_05790.
- 2-Polyprenylphenol + CO2 <=> 4-Hydroxy-3-polyprenylbenzoate + H+ in the cytosol. 4-hydroxy-3-polyprenylbenzoate carboxy-lyase (EC 4.1.1.-), encoded by nfv:FAH67_08435 or nsf:FAH66_01720.
- 2-Octaprenylphenol + NADPH + O2 + H+ => 2-Octaprenyl-6-hydroxyphenol + H2O + NADP in the cytosol. rxn03394 (EC 1.14.13.-), encoded by nfv:FAH67_00370.
- S-Adenosyl-L-methionine + 2-Octaprenyl-6-hydroxyphenol <=> 2-Octaprenyl-6-methoxyphenol + S-Adenosyl-homocysteine + H+ in the cytosol. S-Adenosyl-L-Methionine:3-(All-Trans-Octaprenyl)Benzene-1,2-Diol 2-O-Methyltransferase (EC 2.1.1.222), encoded by dol:Dole_3189 or nsf:FAH66_10330.
- 2-Octaprenyl-3-methyl-5-hydroxy-6-methoxy-1,4-benzoquinone + S-Adenosyl-L-methionine <=> Ubiquinone-8 + S-Adenosyl-homocysteine + 3 H+ in the cytosol. R05614 (EC 2.1.1.64), encoded by dol:Dole_3189 or nsf:FAH66_10330.
- S-Adenosyl-L-methionine + 3-Polyprenylcatechol <=> 2-Polyprenyl-6-methoxyphenol + S-Adenosyl-homocysteine + H+ in the cytosol. S-Adenosyl-L-Methionine:3-Polyprenylcatechol 1-O-Methyltransferase; (EC 2.1.1.-, 2.1.1.222), encoded by dol:Dole_3189 or nsf:FAH66_10330.
- 2-Polyprenyl-3-methyl-5-hydroxy-6-methoxy-1,4-benzoquinone + S-Adenosyl-L-methionine <=> S-Adenosyl-homocysteine + Q in the cytosol. R08781 (EC 2.1.1.114, 2.1.1.64), encoded by dol:Dole_3189 or nsf:FAH66_10330.
- 2-Polyprenyl-6-methoxy-1,4-benzoquinone + S-Adenosyl-L-methionine <=> 2-Polyprenyl-3-methyl-6-methoxy-1,4-benzoquinone + S-Adenosyl-homocysteine + H+ in the cytosol. R08774 (EC 2.1.1.201), encoded by nsf:FAH66_03220.
- 2dmmq7 + S-Adenosyl-L-methionine <=> S-Adenosyl-homocysteine + H+ + mql7 in the cytosol. S-Adenosyl-L-Methione:Demethylmenaquinone Methyltransferase (EC 2.1.1.163), encoded by nsf:FAH66_03220.
- Demethylmenaquinol + S-Adenosyl-L-methionine <=> S-Adenosyl-homocysteine + H+ + Menaquinol in the cytosol. S-adenosyl-L-methione:demethylmenaquinol methyltransferase (EC 2.1.1.163), encoded by nsf:FAH66_03220.
- mql7 + NADH + H+ <=> Menaquinol + NAD in the cytosol. Nadh:Menaquinone Oxidoreductase (EC 1.6.5.2), encoded by nfl:COO91_09406 or nfv:FAH67_10615 or dat:HRM2_16600 or esj:SJ05684_b55300.
- NADPH + O2 + H+ + 2-Polyprenylphenol <=> 3-Polyprenylcatechol + H2O + NADP in the cytosol. 2-polyprenylphenol,NADPH:oxygen oxidoreductase (6-hydroxylating), encoded by nfv:FAH67_00370.
- 4-Hydroxybenzoyl-CoA + H2O => CoA + H+ + 4-Hydroxybenzoate in the cytosol. 4-Hydroxybenzoyl-CoA hydrolase (EC 3.1.2.23), encoded by bgf:BC1003_4831 or csa:Csal_1849.
- 2-Octaprenyl-6-methoxy-1,4-benzoquinone + S-Adenosyl-L-methionine => 2-Octaprenyl-3-methyl-6-methoxy-1,4-benzoquinone + S-Adenosyl-homocysteine + H+ in the cytosol. rxn03397_c (EC 2.1.1.201), encoded by nsf:FAH66_03220.
- Demethylphylloquinone + S-Adenosyl-L-methionine => Vitamin K1 + S-Adenosyl-homocysteine + H+ in the cytosol. rxn04674 (EC 2.1.1.163), encoded by nsf:FAH66_03220.